A KEGG organism pathway
Organism: Listeria marthii (Prokaryotes > Bacteria > Bacilli > Listeria)
Genes are placed on KEGG's reference pathway by orthology. The organism may not use every step.

[Reaction sequence 1]
1. D-Fructose 6-phosphate => D-Glucosamine 6-phosphate. L-Glutamine + D-Fructose 6-phosphate <=> L-Glutamate + D-Glucosamine 6-phosphate (R00768, EC 2.6.1.16). Catalysed by glutamine---fructose-6-phosphate transaminase (isomerizing): glmS (LAX80_003345).
2. D-Glucosamine 6-phosphate => alpha-D-Glucosamine 1-phosphate. alpha-D-Glucosamine 1-phosphate <=> D-Glucosamine 6-phosphate (R02060, EC 5.4.2.10). Catalysed by phosphoglucosamine mutase: glmM (LAX80_010380).
3. alpha-D-Glucosamine 1-phosphate => N-Acetyl-alpha-D-glucosamine 1-phosphate. Acetyl-CoA + alpha-D-Glucosamine 1-phosphate <=> CoA + N-Acetyl-alpha-D-glucosamine 1-phosphate (R05332, EC 2.3.1.157). Catalysed by bifunctional UDP-N-acetylglucosamine pyrophosphorylase / glucosamine-1-phosphate N-acetyltransferase: glmU (LAX80_000900).
4. N-Acetyl-alpha-D-glucosamine 1-phosphate => UDP-N-acetyl-alpha-D-glucosamine. UTP + N-Acetyl-alpha-D-glucosamine 1-phosphate <=> Diphosphate + UDP-N-acetyl-alpha-D-glucosamine (R00416, EC 2.7.7.23). Catalysed by bifunctional UDP-N-acetylglucosamine pyrophosphorylase / glucosamine-1-phosphate N-acetyltransferase: glmU.
5. UDP-N-acetyl-alpha-D-glucosamine => UDP-N-acetyl-3-(1-carboxyvinyl)-D-glucosamine. Phosphoenolpyruvate + UDP-N-acetyl-alpha-D-glucosamine <=> UDP-N-acetyl-3-(1-carboxyvinyl)-D-glucosamine + Orthophosphate (R00660, EC 2.5.1.7). Catalysed by UDP-N-acetylglucosamine 1-carboxyvinyltransferase: murA (LAX80_012220), LAX80_012350.
6. UDP-N-acetyl-3-(1-carboxyvinyl)-D-glucosamine => UDP-N-acetylmuramate. UDP-N-acetylmuramate + NAD+ <=> UDP-N-acetyl-3-(1-carboxyvinyl)-D-glucosamine + NADH + H+ (R03191, EC 1.3.1.98). Catalysed by UDP-N-acetylmuramate dehydrogenase: murB (LAX80_006760). Alternatively: UDP-N-acetylmuramate + NADP+ <=> UDP-N-acetyl-3-(1-carboxyvinyl)-D-glucosamine + NADPH + H+ (R03192, EC 1.3.1.98). Catalysed by UDP-N-acetylmuramate dehydrogenase: murB.

[Reaction sequence 2]
1. alpha-D-Glucose => alpha-D-Glucose 6-phosphate. ATP + alpha-D-Glucose <=> ADP + alpha-D-Glucose 6-phosphate (R01786, EC 2.7.1.2). Catalysed by glucokinase: LAX80_006350.
2. alpha-D-Glucose 6-phosphate => D-Glucose 1-phosphate. D-Glucose 1-phosphate <=> alpha-D-Glucose 6-phosphate (R00959, EC 5.4.2.2). Catalysed by phosphoglucomutase: LAX80_011965.
3. D-Glucose 1-phosphate => UDP-glucose. UTP + D-Glucose 1-phosphate <=> Diphosphate + UDP-glucose (R00289, EC 2.7.7.9). Catalysed by UTP--glucose-1-phosphate uridylyltransferase: galU (LAX80_004990).

[Reaction sequence 3 (genes listed for only part of it)]
1. D-Fructose 6-phosphate <=> D-Mannose 6-phosphate. D-Mannose 6-phosphate <=> D-Fructose 6-phosphate (R00772, EC 5.3.1.8). Catalysed by mannose-6-phosphate isomerase: manA (LAX80_010340).
2. D-Mannose 6-phosphate <=> D-Mannose 1-phosphate (R01818, EC 5.4.2.8). Catalysed by phosphomannomutase: LAX80_003915.
3. D-Mannose 1-phosphate => GDP-mannose. Reaction R00885. No gene is listed for this step.

[Further reactions]
* UDP-N-acetyl-alpha-D-glucosamine <=> UDP-N-acetyl-D-mannosamine (R00420, EC 5.1.3.14). Catalysed by UDP-N-acetylglucosamine 2-epimerase (non-hydrolysing): wecB (LAX80_012280).
* UDP-glucose <=> UDP-alpha-D-galactose (R00291, EC 5.1.3.2). Catalysed by UDP-glucose 4-epimerase: galE (LAX80_011975).
* alpha-D-Glucose 6-phosphate <=> D-Fructose 6-phosphate (R13199, EC 5.3.1.9). Catalysed by glucose-6-phosphate isomerase: LAX80_011420.
* D-Fructose => D-Fructose 6-phosphate. ATP + D-Fructose <=> ADP + D-Fructose 6-phosphate (R00760, EC 2.7.1.4). Catalysed by fructokinase: LAX80_003670.

This pathway is Biosynthesis of nucleotide sugars - Listeria marthii.
KEGG pathway lmar01250
Class: Pathway map

[Modules complete in this genome]
* UDP-Glc biosynthesis, Glc => UDP-Glc (M00549)
* UDP-GlcNAc biosynthesis, prokaryotes, Fru-6P => UDP-GlcNAc (M00909)
* UDP-MurNAc biosynthesis, Fru-6P => UDP-MurNAc (M00995)
